One subsystem of 479437.5 (emmamglass/PATHGENN), a genome-scale metabolic model of Eggerthella lenta DSM 2243: 9 reactions and 13 genes.
The model file names no subsystems; reactions are grouped by the subsystem or pathway that their identifiers have in BiGG, VMH, KEGG or MetaCyc, so a group may be only a fragment of its pathway.
The model names genes by KEGG entries, such as ele:Elen_2063. These are probably homologs, not this organism's own genes.

- 4-Methyl-5--2-hydroxyethyl-thiazole + ATP ⇌ 4-Methyl-5--2-phosphoethyl-thiazole + ADP + H+ in the cytosol. Hydroxyethylthiazole Kinase (EC 2.7.1.50), encoded by ele:Elen_2063 or lros:LROSL1_1279.
- 4-Amino-2-methyl-5-diphosphomethylpyrimidine + H+ + 4-Methyl-5--2-phosphoethyl-thiazole ⇌ PPi + Thiamine phosphate in the cytosol. Tmp-Ppase (EC 2.5.1.3), encoded by ele:Elen_1745 or pbk:Back11_63430 or ele:Elen_2062.
- Thiamine phosphate + H2O → Thiamin + Phosphate + H+ in the cytosol. Rxnqt-4191.D (EC 3.1.3.-, 3.1.3.100, 3.1.3.2), encoded by elm:ELI_3934 or psuu:Psuf_007680 or ele:Elen_3056 or ele:Elen_1207.
- ATP + Thiamin ⇌ AMP + TPP + H+ in the cytosol. Thiamine Pyrophosphokinase (EC 2.7.6.2), encoded by ele:Elen_2073.
- H2O + TPP ⇌ Phosphate + H+ + Thiamine phosphate in the cytosol. Thiamin Diphosphate Phosphohydrolase (EC 3.6.1.15), encoded by elm:ELI_3934 or psuu:Psuf_007680 or ele:Elen_3056 or ele:Elen_1207.
- ATP + Thiamine phosphate → ADP + TPP in the cytosol. ATP:thiamin-phosphate phosphotransferase (EC 2.7.4.16), encoded by pchi:PC41400_04875.
- Pyruvate + H+ + Glyceraldehyde3-phosphate → 1-deoxy-D-xylulose5-phosphate + CO2 in the cytosol. 1-Deoxy-D-Xylulose-5-Phosphate Synthase (EC 2.2.1.7), encoded by ele:Elen_2537.
- Toxopyrimidine + ATP ⇌ ADP + H+ + 4-Amino-5-phosphomethyl-2-methylpyrimidine in the cytosol. Hydroxymethylpyrimidine Kinase (Phosphorylating) (EC 2.7.1.49), encoded by ele:Elen_2061.
- 4-Amino-5-phosphomethyl-2-methylpyrimidine + ATP ⇌ ADP + 4-Amino-2-methyl-5-diphosphomethylpyrimidine in the cytosol. Hydroxymethylpyrimidine Phosphokinase (EC 2.7.4.7), encoded by ele:Elen_2061.

Genes: ele:Elen_2063, lros:LROSL1_1279, ele:Elen_2537, elm:ELI_3934, psuu:Psuf_007680, ele:Elen_3056, ele:Elen_1207, ele:Elen_1745, pbk:Back11_63430, ele:Elen_2062, pchi:PC41400_04875, ele:Elen_2061, ele:Elen_2073

Subsystem: Thiamine metabolism